AGORA2 Escherichia coli 2875000: Sulfur metabolism
Organism: Escherichia coli 2875000
12 reactions and 20 genes.

reaction | equation | compartment | EC | gene rule | PMID
S-Alkyl-L-cysteine S-oxide alkyl-sulfenate-lyase | S-Alkyl-L-cysteine S-oxide <=> 2-aminoacrylic acid + Alkyl sulfenate | cytosol | - | EC2875000_RS06855 | -
thiol-containing-reductant:hydroperoxide oxidoreductase | 2 Aryl thiol + Hydroperoxide <=> Water + alcohol + Oxidized thiol-containing reductant (R-S-S-R) | cytosol | - | WP_001068682.1 | -
S-Methyl-3-phospho-1-thio-D-glycerate phosphohydrolase | Water + S-Methyl-3-phospho-1-thio-D-glycerate <=> proton + S-Methyl-1-thio-D-glycerate + hydrogenphosphate | cytosol | - | WP_001031729.1 or EC2875000_RS05235 | -
Sulfoacetaldehyde acetyltransferase | hydrogenphosphate + Sulfoacetaldehyde => Acetyl phosphate + proton + Sulfite | cytosol | 2.3.3.15 | EC2875000_RS20890 or WP_001387255.1 | -
sulfite reductase (NADPH2) | 5 proton + 3 Nicotinamide adenine dinucleotide phosphate - reduced + Sulfite => 3 Water + Hydrogen sulfide + 3 Nicotinamide adenine dinucleotide phosphate | cytosol | 1.8.1.2 | 1116035.3.3145_14.peg or 1116035.3.3146_15.peg | -
Thiosulfate thiol sulfurtransferase | 2 Reduced glutathione + thiosulfate(2-) <=> Oxidized glutathione + Hydrogen sulfide + Sulfite | cytosol | - | WP_001387955.1 | -
Thiosulfate Sulfurtransferase | hydrogen cyanide + thiosulfate(2-) <=> proton + Sulfite + thiocyanate | cytosol | 2.8.1.1 | EC2875000_RS05030 | -
Sulfate adenyltransferase | ATP + GTP + Water + sulfate => 5-adenylyl sulfate(2-) + GDP + hydrogenphosphate + Diphosphate | cytosol | 2.7.7.4 | EC2875000_RS08815 and (EC2875000_RS08810 or WP_000372108.1) | -
Taurine dioxygenase | 2-Oxoglutarate + O2 + Taurine => Aminoacetaldehyde + Carbon dioxide + proton + Sulfite + Succinate | cytosol | 1.14.11.17 | EC2875000_RS20710 | -
FMN-dependent monooxygenase taurine | Reduced FMN + O2 + Taurine => Aminoacetaldehyde + FMN + Water + proton + Sulfite | cytosol | - | EC2875000_RS17750 or WP_000055996.1 | -
AMP,sulfite:thioredoxin-disulfide oxidoreductase(adenosine-5-phosphosulfate-forming) | Water + Phosphoadenosine phosphosulfate + Reduced thioredoxin => AMP + 2 proton + hydrogenphosphate + Sulfite + Oxidized thioredoxin | cytosol | 1.8.4.10 | unknown gene and (EC2875000_RS27620 or EC2875000_RS08755) | -
Thioredoxin reductase (EC 1.8.1.9) | proton + Nicotinamide adenine dinucleotide phosphate - reduced + Oxidized thioredoxin <=> Nicotinamide adenine dinucleotide phosphate + Reduced thioredoxin | cytosol | 1.8.1.9 | WP_000537418.1 or EC2875000_RS17995 | -

Genes: EC2875000_RS06855, WP_001068682.1, WP_001031729.1, EC2875000_RS05235, EC2875000_RS27620, EC2875000_RS08755, EC2875000_RS20890, WP_001387255.1, EC2875000_RS08815, EC2875000_RS08810, WP_000372108.1, 1116035.3.3145_14.peg, 1116035.3.3146_15.peg, EC2875000_RS20710, EC2875000_RS17750, WP_000055996.1, EC2875000_RS05030, WP_000537418.1, EC2875000_RS17995, WP_001387955.1